Phenylalanine, tyrosine and tryptophan biosynthesis in an organism or community that the file does not name
Subsystem of 428 (emmaatlls/git_repository_emma), a genome-scale metabolic model of an organism or community that the file does not name. It holds 6 reactions and 6 genes.
The model file names no subsystems; reactions are grouped by the subsystem or pathway that their identifiers have in BiGG, VMH, KEGG or MetaCyc, so a group may be only a fragment of its pathway.

- Chorismate + Ammonium -> Anthranilate + H2O + H+ + Pyruvate in the cytosol. Anthranilate synthase 2 (EC 4.1.3.27), encoded by IHNGAE_05058 or (IHNGAE_05058 and IHNGAE_05060).
- L-Glutamate + H+ + Prephenate <-> L-Arogenate + 2-Oxoglutarate in the cytosol. Prephenate transaminase, encoded by IHNGAE_02907.
- L-Arogenate -> CO2 + H2O + L-Phenylalanine in the cytosol. L-Arogenate hydro-lyase (EC 4.2.1.51, 4.2.1.91), encoded by IHNGAE_02637.
- L-Phenylalanine <-> D-phenylalanine + 2 H+ in the cytosol. Phenylalanine racemase, no gene assigned.
- 3-(4-Hydroxyphenyl)pyruvate + H+ <-> 4-Hydroxyphenylacetaldehyde + CO2 in the cytosol. C4HP, encoded by IHNGAE_02653.
- NADP+ + Quinate <-> 3-Dehydroquinate + H+ + NADPH in the cytosol. Quinate dehydrogenase  NADP, encoded by IHNGAE_00195.